2-Oxocarboxylic acid metabolism - Agromyces aureus
KEGG pathway agy01210
Organism: Agromyces aureus (Prokaryotes > Bacteria > Actinomycetota > Agromyces)
The steps and any description are KEGG's general ones. This genome's genes are matched to them by orthology.
Class: Pathway map

## Valine/isoleucine biosynthesis, pyruvate => valine / 2-oxobutanoate => isoleucine (module M00019, complete in this genome)
1) Pyruvate => (S)-2-Acetolactate. (S)-2-Acetolactate + CO2 <=> 2 Pyruvate (R00226, EC 2.2.1.6). Catalysed by acetolactate synthase I/II/III large subunit: ATC03_08035, ATC03_14620; acetolactate synthase I/III small subunit: ATC03_08040.
2) (S)-2-Acetolactate <=> 3-Hydroxy-3-methyl-2-oxobutanoic acid (R05071, EC 1.1.1.86). Catalysed by ketol-acid reductoisomerase: ATC03_08045.
3) 3-Hydroxy-3-methyl-2-oxobutanoic acid => (R)-2,3-Dihydroxy-3-methylbutanoate. (R)-2,3-Dihydroxy-3-methylbutanoate + NADP+ <=> 3-Hydroxy-3-methyl-2-oxobutanoic acid + NADPH + H+ (R04440, EC 1.1.1.86). Catalysed by ketol-acid reductoisomerase: ATC03_08045.
* Alternative to steps 2-3: (S)-2-Acetolactate => (R)-2,3-Dihydroxy-3-methylbutanoate. (R)-2,3-Dihydroxy-3-methylbutanoate + NADP+ <=> (S)-2-Acetolactate + NADPH + H+ (R04439, EC 1.1.1.86). Catalysed by ketol-acid reductoisomerase: ATC03_08045.
4) (R)-2,3-Dihydroxy-3-methylbutanoate => 3-Methyl-2-oxobutanoic acid. (R)-2,3-Dihydroxy-3-methylbutanoate <=> 3-Methyl-2-oxobutanoic acid + H2O (R04441, EC 4.2.1.9). Catalysed by dihydroxy-acid dehydratase: ATC03_08030.
5) 3-Methyl-2-oxobutanoic acid <=> L-Valine. L-Valine + 2-Oxoglutarate <=> 3-Methyl-2-oxobutanoic acid + L-Glutamate (R01214, EC 2.6.1.42). Catalysed by branched-chain amino acid aminotransferase: ATC03_08120.
6) New starting compound: 2-Oxobutanoate => (S)-2-Aceto-2-hydroxybutanoate. Pyruvate + 2-Oxobutanoate <=> (S)-2-Aceto-2-hydroxybutanoate + CO2 (R08648, EC 2.2.1.6). Catalysed by acetolactate synthase I/II/III large subunit: ATC03_08035, ATC03_14620; acetolactate synthase I/III small subunit: ATC03_08040.
7) (S)-2-Aceto-2-hydroxybutanoate <=> (R)-3-Hydroxy-3-methyl-2-oxopentanoate (R05069, EC 1.1.1.86). Catalysed by ketol-acid reductoisomerase: ATC03_08045.
8) (R)-3-Hydroxy-3-methyl-2-oxopentanoate => (R)-2,3-Dihydroxy-3-methylpentanoate. (R)-2,3-Dihydroxy-3-methylpentanoate + NADP+ <=> (R)-3-Hydroxy-3-methyl-2-oxopentanoate + NADPH + H+ (R05068, EC 1.1.1.86). Catalysed by ketol-acid reductoisomerase: ATC03_08045.
9) (R)-2,3-Dihydroxy-3-methylpentanoate => (S)-3-Methyl-2-oxopentanoic acid. (R)-2,3-Dihydroxy-3-methylpentanoate <=> (S)-3-Methyl-2-oxopentanoic acid + H2O (R05070, EC 4.2.1.9). Catalysed by dihydroxy-acid dehydratase: ATC03_08030.
10) (S)-3-Methyl-2-oxopentanoic acid <=> L-Isoleucine. L-Isoleucine + 2-Oxoglutarate <=> (S)-3-Methyl-2-oxopentanoic acid + L-Glutamate (R02199, EC 2.6.1.42). Catalysed by branched-chain amino acid aminotransferase: ATC03_08120.

## Citrate cycle, first carbon oxidation, oxaloacetate => 2-oxoglutarate (module M00010, complete in this genome)
1) Oxaloacetate + Acetyl-CoA => Citrate. Citrate + CoA <=> Acetyl-CoA + H2O + Oxaloacetate (R00351, EC 2.3.3.1, 2.3.3.5). Catalysed by citrate synthase: ATC03_07375; 2-methylcitrate synthase: ATC03_00855.
2) Citrate => Isocitrate. Citrate <=> cis-Aconitate + H2O (R01325, EC 4.2.1.3). Catalysed by aconitate hydratase: acnA (ATC03_09235). Then: Isocitrate <=> cis-Aconitate + H2O (R01900, EC 4.2.1.3). Catalysed by aconitate hydratase: acnA. Alternatively: Citrate <=> Isocitrate (R01324, EC 4.2.1.3). Catalysed by aconitate hydratase: acnA.
3) Isocitrate => 2-Oxoglutarate. Isocitrate + NADP+ <=> Oxalosuccinate + NADPH + H+ (R01899, EC 1.1.1.42). Catalysed by isocitrate dehydrogenase: ATC03_05910. Then: Oxalosuccinate <=> 2-Oxoglutarate + CO2 (R00268, EC 1.1.1.42). Catalysed by isocitrate dehydrogenase: ATC03_05910. Alternatively: Isocitrate + NADP+ <=> 2-Oxoglutarate + CO2 + NADPH + H+ (R00267, EC 1.1.1.42). Catalysed by isocitrate dehydrogenase: ATC03_05910.

## Ornithine biosynthesis, glutamate => ornithine (module M00028, complete in this genome)
1) L-Glutamate => N-Acetyl-L-glutamate. Acetyl-CoA + L-Glutamate <=> CoA + N-Acetyl-L-glutamate (R00259, EC 2.3.1.1). Catalysed by amino-acid N-acetyltransferase: ATC03_15750; glutamate N-acetyltransferase / amino-acid N-acetyltransferase: ATC03_12465.
2) N-Acetyl-L-glutamate => N-Acetyl-L-glutamate 5-phosphate. ATP + N-Acetyl-L-glutamate <=> ADP + N-Acetyl-L-glutamate 5-phosphate (R02649, EC 2.7.2.8). Catalysed by acetylglutamate kinase: ATC03_12460.
3) N-Acetyl-L-glutamate 5-phosphate => N-Acetyl-L-glutamate 5-semialdehyde. N-Acetyl-L-glutamate 5-semialdehyde + Orthophosphate + NADP+ <=> N-Acetyl-L-glutamate 5-phosphate + NADPH + H+ (R03443, EC 1.2.1.38). Catalysed by N-acetyl-gamma-glutamyl-phosphate reductase: ATC03_12470.
4) N-Acetyl-L-glutamate 5-semialdehyde => N-Acetylornithine. N-Acetylornithine + 2-Oxoglutarate <=> N-Acetyl-L-glutamate 5-semialdehyde + L-Glutamate (R02283, EC 2.6.1.11). Catalysed by acetylornithine/N-succinyldiaminopimelate aminotransferase: ATC03_12455.
5) N-Acetylornithine => L-Ornithine. N-Acetylornithine + L-Glutamate <=> L-Ornithine + N-Acetyl-L-glutamate (R02282, EC 2.3.1.35). Catalysed by glutamate N-acetyltransferase / amino-acid N-acetyltransferase: ATC03_12465.

## Leucine biosynthesis, 2-oxoisovalerate => 2-oxoisocaproate (module M00432, complete in this genome)
1) 3-Methyl-2-oxobutanoic acid + Acetyl-CoA => alpha-Isopropylmalate. alpha-Isopropylmalate + CoA <=> Acetyl-CoA + 3-Methyl-2-oxobutanoic acid + H2O (R01213, EC 2.3.3.13). Catalysed by 2-isopropylmalate synthase: ATC03_11285.
2) alpha-Isopropylmalate => (2R,3S)-3-Isopropylmalate. alpha-Isopropylmalate <=> 2-Isopropylmaleate + H2O (R03968, EC 4.2.1.33). Catalysed by 3-isopropylmalate/(R)-2-methylmalate dehydratase large subunit: ATC03_08245; 3-isopropylmalate/(R)-2-methylmalate dehydratase small subunit: ATC03_08250. Then: (2R,3S)-3-Isopropylmalate <=> 2-Isopropylmaleate + H2O (R04001, EC 4.2.1.33). Catalysed by 3-isopropylmalate/(R)-2-methylmalate dehydratase large subunit: ATC03_08245; 3-isopropylmalate/(R)-2-methylmalate dehydratase small subunit: ATC03_08250.
3) (2R,3S)-3-Isopropylmalate => 4-Methyl-2-oxopentanoate. (2R,3S)-3-Isopropylmalate + NAD+ <=> (2S)-2-Isopropyl-3-oxosuccinate + NADH + H+ (R04426, EC 1.1.1.85). Catalysed by 3-isopropylmalate dehydrogenase: ATC03_08115. Then: 4-Methyl-2-oxopentanoate + CO2 <=> (2S)-2-Isopropyl-3-oxosuccinate (R01652). Non-enzymatic.

## Ectoine biosynthesis, aspartate => ectoine (module M00033, partly present)
1) L-Aspartate => 4-Phospho-L-aspartate. ATP + L-Aspartate <=> ADP + 4-Phospho-L-aspartate (R00480, EC 2.7.2.4). Catalysed by aspartate kinase: ATC03_05420.
2) 4-Phospho-L-aspartate => L-Aspartate 4-semialdehyde. L-Aspartate 4-semialdehyde + Orthophosphate + NADP+ <=> 4-Phospho-L-aspartate + NADPH + H+ (R02291, EC 1.2.1.11). Catalysed by aspartate-semialdehyde dehydrogenase: ATC03_05425.
3) L-Aspartate 4-semialdehyde => L-2,4-Diaminobutanoate. L-Glutamate + L-Aspartate 4-semialdehyde <=> 2-Oxoglutarate + L-2,4-Diaminobutanoate (R06977, EC 2.6.1.76). Catalysed by diaminobutyrate-2-oxoglutarate transaminase: ATC03_03935.
4) L-2,4-Diaminobutanoate => N(gamma)-Acetyldiaminobutyrate. Reaction R06978. No gene is listed for this step.
5) N(gamma)-Acetyldiaminobutyrate => Ectoine. Reaction R06979. No gene is listed for this step.

## Isoleucine biosynthesis, pyruvate => 2-oxobutanoate (module M00535, partly present)
1) Pyruvate => (R)-2-Methylmalate. Reaction R07399. No gene is listed for this step.
2) (R)-2-Methylmalate => 2-Methylmaleate. (R)-2-Methylmalate <=> 2-Methylmaleate + H2O (R03896, EC 4.2.1.35). Catalysed by 3-isopropylmalate/(R)-2-methylmalate dehydratase large subunit: ATC03_08245; 3-isopropylmalate/(R)-2-methylmalate dehydratase small subunit: ATC03_08250.
3) 2-Methylmaleate => D-erythro-3-Methylmalate. 2-Methylmaleate + H2O <=> D-erythro-3-Methylmalate (R03898, EC 4.2.1.35). Catalysed by 3-isopropylmalate/(R)-2-methylmalate dehydratase large subunit: ATC03_08245; 3-isopropylmalate/(R)-2-methylmalate dehydratase small subunit: ATC03_08250.
4) D-erythro-3-Methylmalate => 2-Oxobutanoate. 2-Oxobutanoate + CO2 + NADH + H+ <=> D-erythro-3-Methylmalate + NAD+ (R00994, EC 1.1.1.85). Catalysed by 3-isopropylmalate dehydrogenase: ATC03_08115.

## Further reactions
* Links 2-Oxoglutarate + L-Phenylalanine and L-Glutamate + Phenylpyruvate. L-Phenylalanine + 2-Oxoglutarate <=> Phenylpyruvate + L-Glutamate (R00694, EC 2.6.1.1). Catalysed by aspartate aminotransferase: ATC03_02800.
* Links 2-Oxoglutarate + L-Tyrosine and L-Glutamate + 3-(4-Hydroxyphenyl)pyruvate. L-Tyrosine + 2-Oxoglutarate <=> 3-(4-Hydroxyphenyl)pyruvate + L-Glutamate (R00734, EC 2.6.1.1). Catalysed by aspartate aminotransferase: ATC03_02800.
* 2-Oxoglutarate => Succinyl-CoA. 2-Oxoglutarate + CoA + NAD+ <=> Succinyl-CoA + CO2 + NADH + H+ (R08549, EC 1.2.1.105). Catalysed by dihydrolipoyl dehydrogenase: ATC03_10395, ATC03_17945; multifunctional 2-oxoglutarate metabolism enzyme: kgd (ATC03_13855).
* 2-Oxoadipate => Glutaryl-CoA. 2-Oxoadipate + CoA + NAD+ <=> Glutaryl-CoA + CO2 + NADH + H+ (R01933, EC 1.2.1.-). Catalysed by dihydrolipoyl dehydrogenase: ATC03_10395, ATC03_17945.
* 2-Oxoadipate <=> L-2-Aminoadipate. L-2-Aminoadipate + 2-Oxoglutarate <=> 2-Oxoadipate + L-Glutamate (R01939, EC 2.6.1.39). Catalysed by 2-aminoadipate transaminase: ATC03_19610.
* Pyruvate => Acetyl-CoA. Pyruvate + CoA + NAD+ <=> Acetyl-CoA + CO2 + NADH + H+ (R00209, EC 1.2.1.104). Catalysed by pyruvate dehydrogenase E1 component: ATC03_10490; dihydrolipoyl dehydrogenase: ATC03_10395, ATC03_17945; pyruvate dehydrogenase E2 component (dihydrolipoyllysine-residue acetyltransferase): ATC03_10400.
* 3-Methyl-2-oxobutanoic acid => 2-Methylpropanoyl-CoA. 3-Methyl-2-oxobutanoic acid + CoA + NAD+ <=> 2-Methylpropanoyl-CoA + CO2 + NADH + H+ (R01210, EC 1.2.1.25). Catalysed by 2-oxoisovalerate dehydrogenase E1 component subunit alpha: ATC03_12875, ATC03_19410; 2-oxoisovalerate dehydrogenase E1 component subunit beta: ATC03_12870, ATC03_19405; dihydrolipoyl dehydrogenase: ATC03_10395, ATC03_17945; 2-oxoisovalerate dehydrogenase E2 component (dihydrolipoyl transacylase): ATC03_12865, ATC03_19400.
* 2-Oxobutanoate <=> (S)-2-Aminobutanoate. (S)-2-Aminobutanoate + 2-Oxoglutarate <=> 2-Oxobutanoate + L-Glutamate (R10991, EC 2.6.1.42). Catalysed by branched-chain amino acid aminotransferase: ATC03_08120.
* (S)-3-Methyl-2-oxopentanoic acid => (S)-2-Methylbutanoyl-CoA. (S)-3-Methyl-2-oxopentanoic acid + CoA + NAD+ <=> (S)-2-Methylbutanoyl-CoA + CO2 + NADH + H+ (R03171, EC 1.2.1.25). Catalysed by 2-oxoisovalerate dehydrogenase E1 component subunit alpha: ATC03_12875, ATC03_19410; 2-oxoisovalerate dehydrogenase E1 component subunit beta: ATC03_12870, ATC03_19405; dihydrolipoyl dehydrogenase: ATC03_10395, ATC03_17945; 2-oxoisovalerate dehydrogenase E2 component (dihydrolipoyl transacylase): ATC03_12865, ATC03_19400.
* Oxaloacetate <=> L-Aspartate. L-Aspartate + 2-Oxoglutarate <=> Oxaloacetate + L-Glutamate (R00355, EC 2.6.1.1). Catalysed by aspartate aminotransferase: ATC03_02800.
* alpha-Isopropylmalate => (2R,3S)-3-Isopropylmalate. (2R,3S)-3-Isopropylmalate <=> alpha-Isopropylmalate (R10170, EC 4.2.1.33). Catalysed by 3-isopropylmalate/(R)-2-methylmalate dehydratase large subunit: ATC03_08245; 3-isopropylmalate/(R)-2-methylmalate dehydratase small subunit: ATC03_08250.
* (2R,3S)-3-Isopropylmalate => 4-Methyl-2-oxopentanoate. (2R,3S)-3-Isopropylmalate + NAD+ <=> 4-Methyl-2-oxopentanoate + CO2 + NADH + H+ (R10052, EC 1.1.1.85). Catalysed by 3-isopropylmalate dehydrogenase: ATC03_08115.
* 4-Methyl-2-oxopentanoate <=> L-Leucine. L-Leucine + 2-Oxoglutarate <=> 4-Methyl-2-oxopentanoate + L-Glutamate (R01090, EC 2.6.1.42). Catalysed by branched-chain amino acid aminotransferase: ATC03_08120.
* 4-Methyl-2-oxopentanoate => 3-Methylbutanoyl-CoA. 4-Methyl-2-oxopentanoate + CoA + NAD+ <=> 3-Methylbutanoyl-CoA + CO2 + NADH + H+ (R01651, EC 1.2.1.25). Catalysed by 2-oxoisovalerate dehydrogenase E1 component subunit alpha: ATC03_12875, ATC03_19410; 2-oxoisovalerate dehydrogenase E1 component subunit beta: ATC03_12870, ATC03_19405; dihydrolipoyl dehydrogenase: ATC03_10395, ATC03_17945; 2-oxoisovalerate dehydrogenase E2 component (dihydrolipoyl transacylase): ATC03_12865, ATC03_19400.
* L-Alanine <=> Pyruvate. L-Alanine + Glyoxylate <=> Pyruvate + Glycine (R00369, EC 2.6.1.-). Catalysed by 2-aminoadipate transaminase: ATC03_19610.
* 2-(2'-Methylthio)ethylmalic acid <=> 3-(2'-Methylthio)ethylmalic acid (R08620, EC 4.2.1.170). Catalysed by 3-isopropylmalate/(R)-2-methylmalate dehydratase large subunit: ATC03_08245.
* Links 2-Oxo-5-methylthiopentanoic acid and Homomethionine. 2-Oxo-5-methylthiopentanoic acid + L-Amino acid <=> Homomethionine + 2-Oxo acid (R08622, EC 2.6.1.-). Catalysed by branched-chain amino acid aminotransferase: ATC03_08120.
* 2-(3'-Methylthio)propylmalic acid <=> 3-(3'-Methylthio)propylmalic acid (R08624, EC 4.2.1.170). Catalysed by 3-isopropylmalate/(R)-2-methylmalate dehydratase large subunit: ATC03_08245.
* Links 2-Oxo-6-methylthiohexanoic acid and Dihomomethionine. 2-Oxo-6-methylthiohexanoic acid + L-Amino acid <=> Dihomomethionine + 2-Oxo acid (R08626, EC 2.6.1.-). Catalysed by branched-chain amino acid aminotransferase: ATC03_08120.
* 2-(4'-Methylthio)butylmalic acid <=> 3-(4'-Methylthio)butylmalic acid (R08628, EC 4.2.1.170). Catalysed by 3-isopropylmalate/(R)-2-methylmalate dehydratase large subunit: ATC03_08245.
* 2-(5'-Methylthio)pentylmalic acid <=> 3-(5'-Methylthio)pentylmalic acid (R08634, EC 4.2.1.170). Catalysed by 3-isopropylmalate/(R)-2-methylmalate dehydratase large subunit: ATC03_08245.
* 2-(6'-Methylthio)hexylmalic acid <=> 3-(6'-Methylthio)hexylmalic acid (R08641, EC 4.2.1.170). Catalysed by 3-isopropylmalate/(R)-2-methylmalate dehydratase large subunit: ATC03_08245.
* 2-(7'-Methylthio)heptylmalic acid <=> 3-(7'-Methylthio)heptylmalic acid (R08645, EC 4.2.1.170). Catalysed by 3-isopropylmalate/(R)-2-methylmalate dehydratase large subunit: ATC03_08245.

## Modules complete in this genome
* Valine/isoleucine biosynthesis, pyruvate => valine / 2-oxobutanoate => isoleucine (M00019)
* Ornithine biosynthesis, glutamate => ornithine (M00028)
* Citrate cycle, first carbon oxidation, oxaloacetate => 2-oxoglutarate (M00010)
* Citrate cycle, second carbon oxidation, 2-oxoglutarate => oxaloacetate (M00011)
* Leucine biosynthesis, 2-oxoisovalerate => 2-oxoisocaproate (M00432)
* Pyruvate oxidation, pyruvate => acetyl-CoA (M00307)
